Lysine metabolism in Lactobacillus johnsonii DPC 6026
Subsystem of AGORA2 Lactobacillus johnsonii DPC 6026, a genome-scale metabolic model of Lactobacillus johnsonii DPC 6026, version 2.01. It holds 9 reactions and 9 genes.
Reactions are grouped by the subsystem they have in other AGORA2 strains.

reaction | equation | compartment | EC | gene rule | PMID
4HTHDS: 4-hydroxy-tetrahydrodipicolinate synthase | L-Aspartate 4-semialdehyde + Pyruvate ⇌ 4-hydroxy-tetrahydrodipicolinate + Water + proton | cytoplasm | - | 909954.3.1074.peg | -
4HTHDR: 4-hydroxy-tetrahydrodipicolinate reductase | 4-hydroxy-tetrahydrodipicolinate + proton + Nicotinamide adenine dinucleotide - reduced ⇌ Water + Nicotinamide adenine dinucleotide + 2,3,4,5-Tetrahydrodipicolinate | cytoplasm | - | 909954.3.1073.peg | -
26DAPLLATi: L,L-diaminopimelate aminotransferase (irreversible) | L-glutamate + Water + proton + 2,3,4,5-Tetrahydrodipicolinate → LL-2,6-Diaminoheptanedioate + 2-Oxoglutarate | cytoplasm | - | 909954.3.1076.peg | -
DAPE: diaminopimelate epimerase | LL-2,6-Diaminoheptanedioate ⇌ meso-2,6-Diaminoheptanedioate | cytoplasm | 5.1.1.7 | 909954.6.peg.1079 | -
DAPDC: diaminopimelate decarboxylase | meso-2,6-Diaminoheptanedioate + proton → Carbon dioxide + L-lysine | cytoplasm | 4.1.1.20 | 909954.6.peg.1077 | -
ACEDIPIT: Acetyl-L,L-diaminopimelate aminotransferase | 2-Oxoglutarate + N6-Acetyl-LL-2,6-diaminoheptanedioate ⇌ N Acetyl L 2 amino 6 oxopimelate + L-glutamate | cytoplasm | 2.6.1.- | 909954.3.1075.peg | -
DAPDAi: N-acetyl-L,L-diaminopimelate deacetylase irreversible | Water + N6-Acetyl-LL-2,6-diaminoheptanedioate → LL-2,6-Diaminoheptanedioate + Acetate | cytoplasm | - | 909954.3.1079_17.peg | -
DHDPS: dihydrodipicolinate synthase | L-Aspartate 4-semialdehyde + Pyruvate → 2,3-Dihydrodipicolinate + 2 Water + proton | cytoplasm | 4.3.3.7 | 909954.6.peg.1074 | -
DHDPRy: dihydrodipicolinate reductase (NADPH) | 2,3-Dihydrodipicolinate + proton + Nicotinamide adenine dinucleotide phosphate - reduced → Nicotinamide adenine dinucleotide phosphate + 2,3,4,5-Tetrahydrodipicolinate | cytoplasm | 1.3.1.26 | 909954.6.peg.1073 | -